Transport in Leptospira interrogans serovar Linhai str. 56609
Subsystem of 1395589.3 (emmamglass/PATHGENN), a genome-scale metabolic model of Leptospira interrogans serovar Linhai str. 56609. It holds 41 reactions.
The model file names no subsystems; reactions are grouped by the subsystem or pathway that their identifiers have in BiGG, VMH, KEGG or MetaCyc, so a group may be only a fragment of its pathway.

reaction | equation | compartment | EC | gene rule | PMID
Oxaloacetate Decarboxylase (na pump) | Oxaloacetate [extracellular] + H+ [extracellular] + 2 Na+ [extracellular] <-> 2 Na+ [cytosol] + CO2 [cytosol] + Pyruvate [cytosol] | several | - | - | -
D-Glucose 6-phosphate transport via proton symport | D-glucose-6-phosphate [extracellular] + H+ [extracellular] <-> H+ [cytosol] + D-glucose-6-phosphate [cytosol] | several | - | - | -
Glucose-6-phosphate transport via phosphate antiport | D-glucose-6-phosphate [extracellular] + 2 Phosphate [extracellular] <-> 2 Phosphate [cytosol] + D-glucose-6-phosphate [cytosol] | several | - | - | -
calcium transport via ABC system | H2O [extracellular] + ATP [cytosol] + Ca2+ [extracellular] <-> Ca2+ [cytosol] + ADP [cytosol] + Phosphate [cytosol] + H+ [cytosol] | several | 3.6.3.- | - | -
L-tyrosine transport via diffusion (extracellular to periplasm) | L-Tyrosine [extracellular] <-> L-Tyrosine [cytosol] | several | - | - | -
JM_Cre_733 | Citrate [extracellular] + Oxaloacetate [extracellular] + H+ [extracellular] <-> Oxaloacetate [cytosol] + H+ [cytosol] + Citrate [cytosol] | several | - | - | -
cytosine transport via diffusion (extracellular to periplasm) | Cytosine [extracellular] <-> Cytosine [cytosol] | several | - | - | -
Biotin ABC transporter | BIOT [extracellular] + H2O [extracellular] + ATP [cytosol] -> ADP [cytosol] + Phosphate [cytosol] + H+ [cytosol] + BIOT [cytosol] | several | - | - | -
Cotransport of L-leucine and H+ | 2 H+ [extracellular] + 2 L-Leucine [extracellular] <-> 2 H+ [cytosol] + 2 L-Leucine [cytosol] | several | - | - | -
adenosine transport via diffusion (extracellular to periplasm) | Adenosine [extracellular] <-> Adenosine [cytosol] | several | - | - | -
Thiamine transport via diffusion (extracellular to periplasm) | Thiamin [extracellular] <-> Thiamin [cytosol] | several | - | - | -
TRANS-RXN-227.cm | Citrulline [extracellular] <-> Citrulline [cytosol] | several | - | - | -
Nicotinamide Transport | Nicotinamide [extracellular] <-> Nicotinamide [cytosol] | several | - | - | -
Phosphate-Transporting Atpase | Phosphate [extracellular] + H2O [extracellular] + ATP [cytosol] -> ADP [cytosol] + 2 Phosphate [cytosol] + H+ [cytosol] | several | 3.6.3.27, 3.A.1.7.-, 7.3.2.1 | - | -
Abc-Type Manganese Permease Complex | Mn2+ [extracellular] + H2O [extracellular] + ATP [cytosol] <-> Mn2+ [cytosol] + ADP [cytosol] + Phosphate [cytosol] + H+ [cytosol] | several | 3.6.3.35, 3.A.1.15.-, 7.2.2.c | - | -
Nonpolar-Amino-Acid-Transporting Atpase | L-Valine [extracellular] + H2O [extracellular] + ATP [cytosol] -> ADP [cytosol] + Phosphate [cytosol] + H+ [cytosol] + L-Valine [cytosol] | several | 3.6.3.22 | - | -
Cotransport of L-phenylalanine and H+ | 2 L-Phenylalanine [extracellular] + 2 H+ [extracellular] <-> 2 L-Phenylalanine [cytosol] + 2 H+ [cytosol] | several | - | - | -
Mg2+-Importing Atpase | H2O [extracellular] + ATP [cytosol] + Mg [extracellular] -> ADP [cytosol] + Phosphate [cytosol] + H+ [cytosol] + Mg [cytosol] | several | 3.6.3.2, 7.2.2.m | - | -
Riboflavin permease | Riboflavin [extracellular] <-> Riboflavin [cytosol] | several | - | - | -
Pantothenate transport via diffusion (extracellular to periplasm) | PAN [extracellular] <-> PAN [cytosol] | several | - | - | -
Cotransport of L-methionine and H+ | 2 L-Methionine [extracellular] + 2 H+ [extracellular] <-> 2 L-Methionine [cytosol] + 2 H+ [cytosol] | several | - | - | -
Cotransport of L-histidine and H+ | 2 H+ [extracellular] + 2 L-Histidine [extracellular] <-> 2 H+ [cytosol] + 2 L-Histidine [cytosol] | several | - | - | -
Chloride/Proton Antiport | 2 Cl- [extracellular] + H+ [extracellular] <-> H+ [cytosol] + 2 Cl- [cytosol] | several | - | - | -
Rxnbwi-115367.Ce | Co2+ [extracellular] + H2O [extracellular] + ATP [cytosol] <-> ADP [cytosol] + Phosphate [cytosol] + H+ [cytosol] + Co2+ [cytosol] | several | - | - | -
Light_rxn_1 | 2 NADPH [cytosol] + O2 [cytosol] + 14 H+ [cytosol] -> 2 H2O [extracellular] + 2 NADP [cytosol] + 12 H+ [extracellular] | several | - | - | -
L-proline transport via diffusion (extracellular to periplasm) | L-Proline [extracellular] <-> L-Proline [cytosol] | several | - | - | -
Nonpolar-Amino-Acid-Transporting Atpase | H2O [extracellular] + ATP [cytosol] + L-Tryptophan [extracellular] -> ADP [cytosol] + Phosphate [cytosol] + L-Tryptophan [cytosol] + H+ [cytosol] | several | 3.6.3.22 | - | -
Folate Transport (Plasma Membrane) | Folate [extracellular] <-> Folate [cytosol] | several | - | - | -
cytidine transport via diffusion (extracellular to periplasm) | Cytidine [extracellular] <-> Cytidine [cytosol] | several | - | - | -
Pyridoxine active transporter | H2O [cytosol] + ATP [cytosol] + Pyridoxol [extracellular] -> ADP [cytosol] + Phosphate [cytosol] + H+ [cytosol] + Pyridoxol [cytosol] | several | - | - | -
Cotransport of L-glycine and H+ | 2 Glycine [extracellular] + 2 H+ [extracellular] <-> 2 Glycine [cytosol] + 2 H+ [cytosol] | several | - | - | -
sodium independent glutamine/arginine exchange | L-Arginine [extracellular] + L-Glutamine [extracellular] <-> L-Arginine [cytosol] + L-Glutamine [cytosol] | several | - | - | -
Cotransport of L-cysteine and H+ | 2 H+ [extracellular] + 2 L-Cysteine [extracellular] <-> 2 H+ [cytosol] + 2 L-Cysteine [cytosol] | several | - | - | -
Trans-Rxnbwi-115637.Ce.Maizeexp.Asn_Asn | H+ [extracellular] + L-Asparagine [extracellular] <-> H+ [cytosol] + L-Asparagine [cytosol] | several | - | - | -
Cotransport of L-alanine and H+ | 2 L-Alanine [extracellular] + 2 H+ [extracellular] <-> 2 L-Alanine [cytosol] + 2 H+ [cytosol] | several | - | - | -
Cotransport of L-serine and H+ | 2 L-Serine [extracellular] + 2 H+ [extracellular] <-> 2 L-Serine [cytosol] + 2 H+ [cytosol] | several | - | - | -
L-lysine transport via diffusion (extracellular to periplasm) | L-Lysine [extracellular] <-> L-Lysine [cytosol] | several | - | - | -
D-glucose transport via PEP:Pyr PTS (periplasm) | D-Glucose [extracellular] + Phosphoenolpyruvate [cytosol] -> Pyruvate [cytosol] + D-glucose-6-phosphate [cytosol] | several | - | - | -
Trans-Rxnbwi-115637.Ce.Maizeexp.Ile_Ile | H+ [extracellular] + L-Isoleucine [extracellular] <-> H+ [cytosol] + L-Isoleucine [cytosol] | several | - | - | -
Trans-Rxnbwi-115637.Ce.Maizeexp.Thr_Thr | H+ [extracellular] + L-Threonine [extracellular] <-> H+ [cytosol] + L-Threonine [cytosol] | several | - | - | -
aspartate-glutamate peroxisomal shuttle | L-Glutamate [extracellular] + L-Aspartate [extracellular] <-> L-Glutamate [cytosol] + L-Aspartate [cytosol] | several | - | - | -